Pathway: Terpenoid backbone biosynthesis - Hydrogenophaga sp. BPS33
KEGG pathway hyn00900
Organism: Hydrogenophaga sp. BPS33 (Prokaryotes > Bacteria > Betaproteobacteria > Hydrogenophaga)
Genes are placed on KEGG's reference pathway by orthology. The organism may not use every step.
Class: Metabolism > Metabolism of terpenoids and polyketides

C5 isoprenoid biosynthesis, non-mevalonate pathway (module M00096, partly present):
1) D-Glyceraldehyde 3-phosphate + Pyruvate <=> 1-Deoxy-D-xylulose 5-phosphate. Pyruvate + D-Glyceraldehyde 3-phosphate <=> 1-Deoxy-D-xylulose 5-phosphate + CO2 (R05636, EC 2.2.1.7). Catalysed by 1-deoxy-D-xylulose-5-phosphate synthase: F9K07_10375.
2) 1-Deoxy-D-xylulose 5-phosphate => 2-C-Methyl-D-erythritol 4-phosphate. 2-C-Methyl-D-erythritol 4-phosphate + NADP+ <=> 1-Deoxy-D-xylulose 5-phosphate + NADPH + H+ (R05688, EC 1.1.1.267). Catalysed by 1-deoxy-D-xylulose-5-phosphate reductoisomerase: F9K07_13135.
3) 2-C-Methyl-D-erythritol 4-phosphate => 4-(Cytidine 5'-diphospho)-2-C-methyl-D-erythritol. 2-C-Methyl-D-erythritol 4-phosphate + CTP <=> 4-(Cytidine 5'-diphospho)-2-C-methyl-D-erythritol + Diphosphate (R05633, EC 2.7.7.60). Catalysed by 2-C-methyl-D-erythritol 4-phosphate cytidylyltransferase: F9K07_12855.
4) 4-(Cytidine 5'-diphospho)-2-C-methyl-D-erythritol => 2-Phospho-4-(cytidine 5'-diphospho)-2-C-methyl-D-erythritol. 4-(Cytidine 5'-diphospho)-2-C-methyl-D-erythritol + ATP <=> 2-Phospho-4-(cytidine 5'-diphospho)-2-C-methyl-D-erythritol + ADP (R05634, EC 2.7.1.148). Catalysed by 4-diphosphocytidyl-2-C-methyl-D-erythritol kinase: ispE (F9K07_20310).
5) 2-Phospho-4-(cytidine 5'-diphospho)-2-C-methyl-D-erythritol => 2-C-Methyl-D-erythritol 2,4-cyclodiphosphate. 2-Phospho-4-(cytidine 5'-diphospho)-2-C-methyl-D-erythritol <=> 2-C-Methyl-D-erythritol 2,4-cyclodiphosphate + CMP (R05637, EC 4.6.1.12). Catalysed by 2-C-methyl-D-erythritol 2,4-cyclodiphosphate synthase: F9K07_12860.
6) 2-C-Methyl-D-erythritol 2,4-cyclodiphosphate => 1-Hydroxy-2-methyl-2-butenyl 4-diphosphate. 2-C-Methyl-D-erythritol 2,4-cyclodiphosphate + 2 Reduced ferredoxin <=> 1-Hydroxy-2-methyl-2-butenyl 4-diphosphate + H2O + 2 Oxidized ferredoxin (R08689, EC 1.17.7.1). Catalysed by (E)-4-hydroxy-3-methylbut-2-enyl-diphosphate synthase: ispG (F9K07_13350). Alternatively: 1-Hydroxy-2-methyl-2-butenyl 4-diphosphate + H2O + Oxidized flavodoxin <=> 2-C-Methyl-D-erythritol 2,4-cyclodiphosphate + Reduced flavodoxin (R10859, EC 1.17.7.3). Catalysed by (E)-4-hydroxy-3-methylbut-2-enyl-diphosphate synthase: ispG.
7) 1-Hydroxy-2-methyl-2-butenyl 4-diphosphate => Isopentenyl diphosphate. 1-Hydroxy-2-methyl-2-butenyl 4-diphosphate + 2 Reduced ferredoxin + 2 H+ <=> Isopentenyl diphosphate + 2 Oxidized ferredoxin + H2O (R05884, EC 1.17.7.4). Catalysed by 4-hydroxy-3-methylbut-2-en-1-yl diphosphate reductase: ispH (F9K07_05960).
8) Isopentenyl diphosphate <=> Dimethylallyl diphosphate. Reaction R01123. No gene is listed for this step.

C10-C20 isoprenoid biosynthesis, bacteria (module M00364, partly present):
1) Dimethylallyl diphosphate + Isopentenyl diphosphate => Geranyl diphosphate. Dimethylallyl diphosphate + Isopentenyl diphosphate <=> Diphosphate + Geranyl diphosphate (R01658, EC 2.5.1.1). Catalysed by farnesyl diphosphate synthase: F9K07_10370.
2) Geranyl diphosphate + Isopentenyl diphosphate => trans,trans-Farnesyl diphosphate. Geranyl diphosphate + Isopentenyl diphosphate <=> Diphosphate + trans,trans-Farnesyl diphosphate (R02003, EC 2.5.1.10). Catalysed by farnesyl diphosphate synthase: F9K07_10370.
3) trans,trans-Farnesyl diphosphate + Isopentenyl diphosphate => Geranylgeranyl diphosphate. Reaction R02061. No gene is listed for this step.

Further reactions:
Acetyl-CoA <=> Acetoacetyl-CoA. 2 Acetyl-CoA <=> CoA + Acetoacetyl-CoA (R00238, EC 2.3.1.16, 2.3.1.9). Catalysed by acetyl-CoA C-acetyltransferase: F9K07_02645, F9K07_03150, F9K07_03920, F9K07_04845, F9K07_06790, F9K07_08235, F9K07_10765, F9K07_12110, F9K07_13555, F9K07_13670, F9K07_21670, F9K07_22105, F9K07_22225, F9K07_24720, F9K07_26065, F9K07_02990, F9K07_14675.
trans-Anhydromevalonate 5-phosphate => Isopentenyl phosphate. trans-Anhydromevalonate 5-phosphate <=> Isopentenyl phosphate + CO2 (R12895, EC 4.1.1.126). Catalysed by flavin prenyltransferase: F9K07_13000, F9K07_20430.
1-Hydroxy-2-methyl-2-butenyl 4-diphosphate => Dimethylallyl diphosphate. Dimethylallyl diphosphate + 2 Oxidized ferredoxin + H2O <=> 1-Hydroxy-2-methyl-2-butenyl 4-diphosphate + 2 Reduced ferredoxin + 2 H+ (R08210, EC 1.17.7.4). Catalysed by 4-hydroxy-3-methylbut-2-en-1-yl diphosphate reductase: ispH.
trans,trans-Farnesyl diphosphate => di-trans,poly-cis-Undecaprenyl diphosphate. trans,trans-Farnesyl diphosphate + 8 Isopentenyl diphosphate <=> di-trans,poly-cis-Undecaprenyl diphosphate + 8 Diphosphate (R06447, EC 2.5.1.31). Catalysed by undecaprenyl diphosphate synthase: uppS (F9K07_13125), F9K07_20800.
trans,trans-Farnesyl diphosphate => all-trans-Octaprenyl diphosphate. trans,trans-Farnesyl diphosphate + 5 Isopentenyl diphosphate <=> all-trans-Octaprenyl diphosphate + 5 Diphosphate (R09248, EC 2.5.1.90). Catalysed by octaprenyl-diphosphate synthase: F9K07_25150.
S-Farnesyl protein => Protein C-terminal S-farnesyl-L-cysteine. S-Farnesyl protein + H2O <=> Protein C-terminal S-farnesyl-L-cysteine + Peptide (R09845, EC 3.4.24.84). Catalysed by STE24 endopeptidase: F9K07_21500.
